Vitamin B12 metabolism in Escherichia coli NCCP15658
Subsystem of AGORA2 Escherichia coli NCCP15658, a genome-scale metabolic model of Escherichia coli NCCP15658, version 2.01. It holds 21 reactions and 16 genes.

1. adenosylcobinamide amidohydrolase, EC 3.5.1.90
   adenosyl-cobyric acid + 1-Aminopropan-2-ol <=> Adenosyl cobinamide + H2O  (cytosol)
   Genes: WP_001322278.1

2. Adenosyl cobinamide kinase, EC 2.7.1.156
   Adenosyl cobinamide + ATP => Adenosyl cobinamide phosphate + ADP + H+  (cytosol)
   Genes: WAI_RS0112940 or (WAI_RS0100325 or WP_000951875.1)

3. Adenosyl cobinamide phosphate guanyltransferase, EC 2.7.1.156
   Adenosyl cobinamide phosphate + GTP + H+ => Adenosine-GDP-cobinamide + Diphosphate  (cytosol)
   Genes: 1169862.3.2635_35.peg

4. Adenosylcobalamin 5-phosphate synthase, EC 3.1.3.73
   Adenosine-GDP-cobinamide + N1-(alpha-D-ribosyl)-5,6-dimethylbenzimidazole => Adenosylcobalamin + GMP + H+  (cytosol)
   Genes: 1169862.3.2634_37.peg

5. cob(I)alamin adenosyltransferase, EC 2.5.1.17
   ATP + Cob(I)alamin + H+ <=> Adenosylcobalamin + triphosphate(5-)  (cytosol)

6. Cobinamide adenyltransferase, EC 2.5.1.17
   ATP + Cobinamide + H+ <=> Adenosyl cobinamide + triphosphate(5-)  (cytosol)
   Genes: WAI_RS0103825 or WAI_RS0108545

7. Adenosyl cobinamide kinase (GTP), EC 2.7.1.156
   Adenosyl cobinamide + GTP => Adenosyl cobinamide phosphate + GDP + H+  (cytosol)
   Genes: WAI_RS0112940 or (WP_000951875.1 or WAI_RS0100325)

8. adenosylcobinamide-phosphate synthase, EC 6.3.1.10
   adenosyl-cobyric acid + 1-Aminopropan-2-ol + ATP => Adenosyl cobinamide + ADP + H+ + phosphate  (cytosol)
   Genes: 1169862.3.1395.peg

9. adenosylcobinamide-phosphate synthase, EC 6.3.1.10
   adenosyl-cobyric acid + D-1-Aminopropan-2-ol O-phosphate + ATP => Adenosyl cobinamide phosphate + ADP + H+ + phosphate  (cytosol)
   Genes: 1169862.3.1395.peg

10. precorrin-4 C11-methyltransferase, EC 2.1.1.133
   S-Adenosyl-L-methionine + cobalt-precorrin 4 => S-Adenosyl-L-homocysteine + cobalt-precorrin 5 + H+  (cytosol)

11. S adenosyl L methionine precorrin 1 C methyltransferase
   S-Adenosyl-L-methionine + Precorrin 1 <=> S-Adenosyl-L-homocysteine + dihydrosirohydrochlorin  (cytosol)
   Genes: WAI_RS0120770

12. S adenosyl L methionine uroporphyrinogen III C methyltransferase
   S-Adenosyl-L-methionine + Uroporphyrinogen III <=> S-Adenosyl-L-homocysteine + H+ + Precorrin 1  (cytosol)
   Genes: WAI_RS0120770

13. sirohydrochlorin dehydrogenase (NAD), EC 1.3.1.76, 2.1.1.107
   dihydrosirohydrochlorin + NAD+ => H+ + NADH + sirohydrochlorin  (cytosol)
   Genes: 1169862.3.4211_1.peg or 1169862.3.4211_1.peg

14. sirohydrochlorin ferrochelatase, EC 2.1.1.107, 1.3.1.76, 4.99.1.4
   Fe2+ + sirohydrochlorin => 3 H+ + Siroheme  (cytosol)
   Genes: WAI_RS0120770

15. precorrin-5 C1-methyltransferase, EC 2.1.1.-
   S-Adenosyl-L-methionine + cobalt-precorrin 5 + H2O => Acetaldehyde + S-Adenosyl-L-homocysteine + cobalt-precorrin 6 + H+  (cytosol)

16. Oxygen Independent coproporphyrinogen-III oxidase, EC 1.3.99.22
   2 S-Adenosyl-L-methionine + Coproporphyrinogen III => 2 CO2 + 2 5-Deoxyadenosine + 2 L-methionine + Protoporphyrinogen IX  (cytosol)
   Genes: WAI_RS0123790

17. protoporphyrinogen oxidase (anaerobic), EC 1.3.3.4
   3 Fumarate + Protoporphyrinogen IX => Protoporphyrin + 3 Succinate  (cytosol)
   Genes: WAI_RS0123705

18. cob(II)yrinic acid a,c-diamide reductase, EC 1.16.8.1
   2 Cob(II)yrinate a,c diamide + NADH => 2 Cob(I)yrinate a,c diamide + H+ + NAD+  (cytosol)

19. cob(I)yrinic acid a,c-diamide adenosyltransferase, EC 2.5.1.17
   ATP + Cob(I)yrinate a,c diamide + H+ => Adenosyl cobyrinate diamide + triphosphate(5-)  (cytosol)
   Genes: 1169862.3.1736_31.peg or 1169862.3.782_31.peg

20. L threonine kinase, EC 2.7.1.177
   ATP + L-threonine => ADP + H+ + L-Threonine O-3-phosphate  (cytosol)

21. alpha-ribazole 5-phosphate phosphatase, EC 3.1.3.-
   N1-(5-Phospho-alpha-D-ribosyl)-5,6-dimethylbenzimidazole + H2O => phosphate + N1-(alpha-D-ribosyl)-5,6-dimethylbenzimidazole  (cytosol)
   Genes: WAI_RS0103395